One subsystem of SRR9219925.asm1 (Gibbons-Lab/2021_microbiome_course_data), a genome-scale metabolic model of an organism or community that the file does not name: 8 reactions and 2 genes.
The model file names no subsystems; reactions are grouped by the subsystem or pathway that their identifiers have in BiGG, VMH, KEGG or MetaCyc, so a group may be only a fragment of its pathway.

reaction | equation | compartment | EC | gene rule | PMID
Carboxymycobactin secretion  to periplasm | Carboxymycobactin T (R=8 carbon, final carbon is carboxyl group) [cytosol] + H+ [periplasm] → Carboxymycobactin T (R=8 carbon, final carbon is carboxyl group) [periplasm] + H+ [cytosol] | several | - | - | -
Carboxymycobactin secretion  to extracellular | Carboxymycobactin T (R=8 carbon, final carbon is carboxyl group) [periplasm] + H+ [periplasm] → Carboxymycobactin T (R=8 carbon, final carbon is carboxyl group) [extracellular space] + H+ [cytosol] | several | - | - | -
Iron transport from ferric dicitrate via ABC system  periplasm | ATP [cytosol] + Fe(III)dicitrate [periplasm] + H2O [cytosol] → ADP [cytosol] + Fe(III)dicitrate [cytosol] + H+ [cytosol] + Phosphate [cytosol] | several | - | k141_92_15 | -
Ferric dicitrate chelation | 2 Citrate + Iron (Fe3+) ⇌ Fe(III)dicitrate | cytosol | - | none (spontaneous) | -
Ferrypioverdine  Pputida specific  Ton dependent transport | Ferrypyoverdine P putida KT2440 specific [extracellular space] + H+ [periplasm] → Ferrypyoverdine P putida KT2440 specific [periplasm] + H+ [cytosol] | several | - | - | -
Ferrypyoverdine  dissociation reduction  Pputida specific | 2 Ferrypyoverdine P putida KT2440 specific + Reduced pyrroloquinoline-quinone ⇌ 2 Fe2+ + 2 H+ + Pyrroloquinoline-quinone + 2 Pyoverdine P putida specific | periplasm | - | - | -
Pyoverdine export system | ATP [cytosol] + H2O [cytosol] + Pyoverdine P putida specific [periplasm] → ADP [cytosol] + H+ [cytosol] + Phosphate [cytosol] + Pyoverdine P putida specific [extracellular space] | several | - | k141_582_68 | -
Ferripyoverdine complex formation  P putida KT2440 specific | Iron (Fe3+) + Pyoverdine P putida specific ⇌ Ferrypyoverdine P putida KT2440 specific | extracellular space | - | none (spontaneous) | -

Subsystem: Iron uptake and metabolism